# Metabolic pathways - Aeromonas hydrophila AL06-06 (part 9 of 9)
KEGG pathway ahh01100
Organism: Aeromonas hydrophila AL06-06 (Prokaryotes > Bacteria > other Gammaproteobacteria > Aeromonas)
Projected from a reference pathway through KEGG orthologs, so not all of it need apply to this organism.
Only part of this genome's gene assignments is listed here.

## Further reactions
  L-Asparagine <=> L-Aspartate. ATP + L-Aspartate + L-Glutamine + H2O <=> AMP + Diphosphate + L-Asparagine + L-Glutamate (R00578, EC 6.3.5.4). Catalysed by asparagine synthase (glutamine-hydrolysing): asnB (RY45_13775), RY45_15025.
  ITP <=> IMP. ITP + H2O <=> IMP + Diphosphate (R00720, EC 3.6.1.66). Catalysed by XTP/dITP diphosphohydrolase: RY45_04730; nucleoside triphosphate diphosphatase: mazG.
  ITP <=> IDP. ATP + IDP <=> ADP + ITP (R00722, EC 2.7.4.6). Catalysed by nucleoside-diphosphate kinase: RY45_09570.
  Ethanol <=> Acetaldehyde. Ethanol + NAD+ <=> Acetaldehyde + NADH + H+ (R00754, EC 1.1.1.1). Catalysed by S-(hydroxymethyl)glutathione dehydrogenase / alcohol dehydrogenase: RY45_01355; acetaldehyde dehydrogenase / alcohol dehydrogenase: RY45_13575; alcohol dehydrogenase: RY45_07985.
  Maltose 6'-phosphate <=> D-Glucose 6-phosphate. H2O + Maltose 6'-phosphate <=> D-Glucose + D-Glucose 6-phosphate (R00838, EC 3.2.1.122). Catalysed by maltose-6'-phosphate glucosidase: RY45_00850.
  D-Ribose <=> D-Ribose 5-phosphate. ATP + D-Ribose <=> ADP + D-Ribose 5-phosphate (R01051, EC 2.7.1.15). Catalysed by ribokinase: RY45_11300.
  ADP-ribose <=> D-Ribose 5-phosphate. ADP-ribose + H2O <=> AMP + D-Ribose 5-phosphate (R01054, EC 3.6.1.13, 3.6.1.-). Catalysed by ADP-ribose diphosphatase: nudF (RY45_19475); ADP compounds hydrolase: RY45_03355.
  Butanal <=> Butanoyl-CoA. Butanal + CoA + NAD+ <=> Butanoyl-CoA + NADH + H+ (R01172, EC 1.2.1.10). Catalysed by acetaldehyde dehydrogenase / alcohol dehydrogenase: RY45_13575.
  O-Acetyl-L-homoserine <=> L-Homocysteine. O-Acetyl-L-homoserine + Hydrogen sulfide <=> L-Homocysteine + Acetate (R01287, EC 2.5.1.49). Catalysed by O-acetylhomoserine (thiol)-lyase: RY45_02985.
  5-Methylcytosine <=> Thymine. 5-Methylcytosine + H2O <=> Thymine + Ammonia (R01411, EC 3.5.4.1). Catalysed by cytosine/creatinine deaminase: RY45_00680.
  Cob(I)alamin <=> Cobamide coenzyme. ATP + Cob(I)alamin <=> Triphosphate + Cobamide coenzyme (R01492, EC 2.5.1.17). Catalysed by cob(I)alamin adenosyltransferase: RY45_09890, RY45_21745.
  Deoxycytidine <=> dCMP. dCMP + H2O <=> Deoxycytidine + Orthophosphate (R01664, EC 3.1.3.5, 3.1.3.89). Catalysed by 5'-nucleotidase: RY45_10275, RY45_16275; 5'-nucleotidase: RY45_13760; 5'/3'-nucleotidase: RY45_04630; 5'-deoxynucleotidase: RY45_12630; 5'-nucleotidase / UDP-sugar diphosphatase: RY45_05545.
  Pyridoxal <=> Pyridoxamine. Pyridoxamine + H2O + Oxygen <=> Pyridoxal + Ammonia + Hydrogen peroxide (R01710, EC 1.4.3.5). Catalysed by pyridoxamine 5'-phosphate oxidase: RY45_07410.
  Pyridoxal <=> Pyridoxine. Pyridoxine + Oxygen <=> Pyridoxal + Hydrogen peroxide (R01711, EC 1.4.3.5). Catalysed by pyridoxamine 5'-phosphate oxidase: RY45_07410.
  (R)-S-Lactoylglutathione <=> (R)-Lactate. (R)-S-Lactoylglutathione + H2O <=> Glutathione + (R)-Lactate (R01736, EC 3.1.2.6). Catalysed by hydroxyacylglutathione hydrolase: RY45_08505, RY45_11740.
  O-Acetyl-L-homoserine <=> L-Homoserine. Acetyl-CoA + L-Homoserine <=> CoA + O-Acetyl-L-homoserine (R01776, EC 2.3.1.31). Catalysed by homoserine O-succinyltransferase/O-acetyltransferase: RY45_02770.
  D-Glucosamine <=> D-Glucosamine 6-phosphate. ATP + D-Glucosamine <=> ADP + D-Glucosamine 6-phosphate (R01961, EC 2.7.1.8). Catalysed by glucosamine kinase: RY45_15990.
  O-Acetyl-L-homoserine <=> L-Homocysteine. O-Acetyl-L-homoserine + Thiosulfate + Thioredoxin + H+ <=> L-Homocysteine + Sulfite + Thioredoxin disulfide + Acetate (R02026). Catalysed by cystathionine gamma-synthase: RY45_03385; O-acetylhomoserine (thiol)-lyase: RY45_02985.
  Mannitol <=> D-Mannitol 1-phosphate. D-Mannitol 1-phosphate + H2O <=> Mannitol + Orthophosphate (R02167, EC 3.1.3.22). Catalysed by mannitol-1-/sugar-/sorbitol-6-phosphatase: RY45_16675; mannitol-1-/sugar-/sorbitol-6-/2-deoxyglucose-6-phosphatase: RY45_12240.
  D-Mannitol 1-phosphate <=> D-Fructose 6-phosphate. D-Mannitol 1-phosphate + NAD+ <=> D-Fructose 6-phosphate + NADH + H+ (R00758, EC 1.1.1.17). Catalysed by mannitol-1-phosphate 5-dehydrogenase: RY45_03190.
  (S)-Lactaldehyde <=> Methylglyoxal. (S)-Lactaldehyde + NAD+ <=> Methylglyoxal + NADH + H+ (R10715, EC 1.1.1.6). Catalysed by glycerol dehydrogenase: RY45_10805, gldA.
  Nicotinamide-beta-riboside <=> Nicotinamide. Nicotinamide-beta-riboside + Orthophosphate <=> Nicotinamide + alpha-D-Ribose 1-phosphate (R02294, EC 2.4.2.1). Catalysed by purine-nucleoside phosphorylase: RY45_05295; purine-nucleoside phosphorylase: deoD.
  Nicotinamide-beta-riboside <=> Nicotinamide D-ribonucleotide. Nicotinamide D-ribonucleotide + H2O <=> Nicotinamide-beta-riboside + Orthophosphate (R02323, EC 3.1.3.5). Catalysed by 5'-nucleotidase: RY45_10275, RY45_16275; 5'-nucleotidase: RY45_13760; 5'/3'-nucleotidase: RY45_04630; 5'-nucleotidase / UDP-sugar diphosphatase: RY45_05545.
  Nicotinamide D-ribonucleotide <=> NAD+. NAD+ + H2O <=> AMP + Nicotinamide D-ribonucleotide (R00103, EC 3.6.1.22, 3.6.1.9). Catalysed by NAD+ diphosphatase: nudC; nucleoside triphosphate diphosphatase: mazG.
  Nicotinamide D-ribonucleotide <=> NAD+. ATP + Nicotinamide D-ribonucleotide <=> Diphosphate + NAD+ (R00137, EC 2.7.7.18). Catalysed by nicotinate-nucleotide adenylyltransferase: RY45_16760.
  Nicotinamide D-ribonucleotide <=> Nicotinate D-ribonucleotide. Nicotinamide D-ribonucleotide + H2O <=> Nicotinate D-ribonucleotide + Ammonia (R02322, EC 3.5.1.42). Catalysed by nicotinamide-nucleotide amidase: RY45_19240.
  L-Rhamnose <=> L-Rhamnulose (R02437, EC 5.3.1.14). Catalysed by L-rhamnose isomerase: RY45_05800.
  L-Rhamnulose <=> L-Rhamnulose 1-phosphate. ATP + L-Rhamnulose <=> ADP + L-Rhamnulose 1-phosphate (R03014, EC 2.7.1.5). Catalysed by rhamnulokinase: RY45_05795.
  L-Rhamnulose 1-phosphate <=> Glycerone phosphate. L-Rhamnulose 1-phosphate <=> Glycerone phosphate + (S)-Lactaldehyde (R02263, EC 4.1.2.19). Catalysed by rhamnulose-1-phosphate aldolase: RY45_05775.
  Deoxycytidine <=> Deoxyuridine. Deoxycytidine + H2O <=> Deoxyuridine + Ammonia (R02485, EC 3.5.4.5). Catalysed by cytidine deaminase: RY45_10170.
  Deoxyuridine <=> dUMP. ATP + Deoxyuridine <=> ADP + dUMP (R02099, EC 2.7.1.21). Catalysed by thymidine kinase: RY45_09905.
  Deoxyuridine <=> dUMP. dUMP + H2O <=> Deoxyuridine + Orthophosphate (R02102, EC 3.1.3.5, 3.1.3.89). Catalysed by 5'-nucleotidase: RY45_10275, RY45_16275; 5'-nucleotidase: RY45_13760; 5'/3'-nucleotidase: RY45_04630; 5'-deoxynucleotidase: RY45_12630; 5'-nucleotidase / UDP-sugar diphosphatase: RY45_05545.
  Deoxyuridine <=> Uracil. Deoxyuridine + Orthophosphate <=> Uracil + 2-Deoxy-D-ribose 1-phosphate (R02484, EC 2.4.2.3, 2.4.2.4, 2.4.2.1). Catalysed by uridine phosphorylase: RY45_07990, RY45_16340; thymidine phosphorylase: RY45_18885; purine-nucleoside phosphorylase: RY45_05295; purine-nucleoside phosphorylase: deoD.
  (R)-S-Lactoylglutathione <=> Methylglyoxal. (R)-S-Lactoylglutathione <=> Glutathione + Methylglyoxal (R02530, EC 4.4.1.5). Catalysed by lactoylglutathione lyase: RY45_13305, RY45_13695, RY45_20760.
  Mannitol <=> D-Mannitol 1-phosphate. Protein N(pi)-phospho-L-histidine + Mannitol <=> Protein histidine + D-Mannitol 1-phosphate (R02704, EC 2.7.1.197). Catalysed by mannitol PTS system EIICBA or EIICB component: RY45_03195.
  beta-D-Fructose 6-phosphate <=> alpha-D-Glucose 6-phosphate. alpha-D-Glucose 6-phosphate <=> beta-D-Fructose 6-phosphate (R02740, EC 5.3.1.9). Catalysed by glucose-6-phosphate isomerase: pgi; glucose-6-phosphate isomerase, archaeal: RY45_11140.
  2-Deoxy-D-ribose 1-phosphate <=> 2-Deoxy-D-ribose 5-phosphate (R02749, EC 5.4.2.7). Catalysed by phosphopentomutase: RY45_18880.
  2-Deoxy-D-ribose 5-phosphate <=> D-Glyceraldehyde 3-phosphate. 2-Deoxy-D-ribose 5-phosphate <=> D-Glyceraldehyde 3-phosphate + Acetaldehyde (R01066, EC 4.1.2.4). Catalysed by deoxyribose-phosphate aldolase: RY45_05305, RY45_18890.
  2-Deoxy-D-ribose 5-phosphate <=> Deoxyribose. 2-Deoxy-D-ribose 5-phosphate + ADP <=> Deoxyribose + ATP (R02750, EC 2.7.1.15). Catalysed by ribokinase: RY45_11300.
  3-Oxoacyl-[acyl-carrier protein] <=> (3R)-3-Hydroxyacyl-[acyl-carrier protein]. (3R)-3-Hydroxyacyl-[acyl-carrier protein] + NADP+ <=> 3-Oxoacyl-[acyl-carrier protein] + NADPH + H+ (R02767, EC 1.1.1.100). Catalysed by 3-oxoacyl-[acyl-carrier protein] reductase: fabG, RY45_21675.
  (3R)-3-Hydroxyacyl-[acyl-carrier protein] <=> trans-2,3-Dehydroacyl-[acyl-carrier protein]. (3R)-3-Hydroxyacyl-[acyl-carrier protein] <=> trans-2,3-Dehydroacyl-[acyl-carrier protein] + H2O (R10208, EC 4.2.1.59). Catalysed by 3-hydroxyacyl-[acyl-carrier protein] dehydratase / trans-2-decenoyl-[acyl-carrier protein] isomerase: RY45_11460; 3-hydroxyacyl-[acyl-carrier-protein] dehydratase: RY45_06350.
  UDP-N-acetylmuramoyl-L-alanine <=> UDP-N-acetylmuramoyl-L-alanyl-D-glutamate. ATP + UDP-N-acetylmuramoyl-L-alanine + D-Glutamate <=> ADP + Orthophosphate + UDP-N-acetylmuramoyl-L-alanyl-D-glutamate (R02783, EC 6.3.2.9). Catalysed by UDP-N-acetylmuramoylalanine--D-glutamate ligase: murD (RY45_20120).
  UDP-N-acetylmuramoyl-L-alanyl-gamma-D-glutamyl-L-lysine <=> UDPMurNAc(oyl-L-Ala-D-gamma-Glu-L-Lys-D-Ala-D-Ala). ATP + UDP-N-acetylmuramoyl-L-alanyl-gamma-D-glutamyl-L-lysine + D-Alanyl-D-alanine <=> ADP + Orthophosphate + UDPMurNAc(oyl-L-Ala-D-gamma-Glu-L-Lys-D-Ala-D-Ala) (R04573, EC 6.3.2.10). Catalysed by UDP-N-acetylmuramoyl-tripeptide--D-alanyl-D-alanine ligase: murF.
  UDPMurNAc(oyl-L-Ala-D-gamma-Glu-L-Lys-D-Ala-D-Ala) <=> MurAc(oyl-L-Ala-D-gamma-Glu-L-Lys-D-Ala-D-Ala)-diphospho-undecaprenol. UDPMurNAc(oyl-L-Ala-D-gamma-Glu-L-Lys-D-Ala-D-Ala) + di-trans,poly-cis-Undecaprenyl phosphate <=> UMP + MurAc(oyl-L-Ala-D-gamma-Glu-L-Lys-D-Ala-D-Ala)-diphospho-undecaprenol (R05629, EC 2.7.8.13). Catalysed by phospho-N-acetylmuramoyl-pentapeptide-transferase: RY45_20125.
  MurAc(oyl-L-Ala-D-gamma-Glu-L-Lys-D-Ala-D-Ala)-diphospho-undecaprenol <=> Undecaprenyl-diphospho-N-acetylmuramoyl-(N-acetylglucosamine)-L-alanyl-gamma-D-glutamyl-L-lysyl-D-alanyl-D-alanine. MurAc(oyl-L-Ala-D-gamma-Glu-L-Lys-D-Ala-D-Ala)-diphospho-undecaprenol + UDP-N-acetyl-alpha-D-glucosamine <=> Undecaprenyl-diphospho-N-acetylmuramoyl-(N-acetylglucosamine)-L-alanyl-gamma-D-glutamyl-L-lysyl-D-alanyl-D-alanine + UDP (R05662, EC 2.4.1.227). Catalysed by UDP-N-acetylglucosamine--N-acetylmuramyl-(pentapeptide) pyrophosphoryl-undecaprenol N-acetylglucosamine transferase: murG.
  XTP <=> Xanthosine 5'-phosphate. XTP + H2O <=> Xanthosine 5'-phosphate + Diphosphate (R02720, EC 3.6.1.66). Catalysed by XTP/dITP diphosphohydrolase: RY45_04730.
  Pantetheine <=> Pantetheine 4'-phosphate. ATP + Pantetheine <=> ADP + Pantetheine 4'-phosphate (R02971, EC 2.7.1.33). Catalysed by type I pantothenate kinase: RY45_21100.
  UDP-N-acetylmuramoyl-L-alanine <=> UDP-N-acetylmuramate. ATP + UDP-N-acetylmuramate + L-Alanine <=> ADP + Orthophosphate + UDP-N-acetylmuramoyl-L-alanine (R03193, EC 6.3.2.8). Catalysed by UDP-N-acetylmuramate--alanine ligase: murC (RY45_20105).
  O-Acetyl-L-homoserine <=> L-Cystathionine. O-Acetyl-L-homoserine + L-Cysteine <=> L-Cystathionine + Acetate (R03217, EC 2.5.1.48). Catalysed by cystathionine gamma-synthase: RY45_03385.
  2',3'-Cyclic AMP <=> 3'-AMP. 2',3'-Cyclic AMP + H2O <=> 3'-AMP (R03537, EC 3.1.4.16). Catalysed by 2',3'-cyclic-nucleotide 2'-phosphodiesterase / 3'-nucleotidase: cpdB (RY45_03235).
  3'-AMP <=> Adenosine. 3'-AMP + H2O <=> Adenosine + Orthophosphate (R01562, EC 3.1.3.6). Catalysed by 2',3'-cyclic-nucleotide 2'-phosphodiesterase / 3'-nucleotidase: cpdB; 5'/3'-nucleotidase: RY45_04630.
  2',3'-Cyclic UMP <=> 3'-UMP. 2',3'-Cyclic UMP + H2O <=> 3'-UMP (R03538, EC 3.1.4.16). Catalysed by 2',3'-cyclic-nucleotide 2'-phosphodiesterase / 3'-nucleotidase: cpdB.
  3'-UMP <=> Uridine. 3'-UMP + H2O <=> Uridine + Orthophosphate (R01877, EC 3.1.3.6). Catalysed by 2',3'-cyclic-nucleotide 2'-phosphodiesterase / 3'-nucleotidase: cpdB; 5'/3'-nucleotidase: RY45_04630.
  Carbamate <=> Carbamoyl phosphate. ATP + Carbamate <=> ADP + Carbamoyl phosphate (R01395, EC 2.7.2.2, 6.3.5.5). Catalysed by carbamate kinase: RY45_12015, RY45_21345; carbamoyl-phosphate synthase large subunit: carB; carbamoyl-phosphate synthase small subunit: RY45_14330.
  L-Selenocysteine <=> L-Alanine + Hydrogen selenide. L-Selenocysteine + Reduced acceptor <=> Hydrogen selenide + L-Alanine + Acceptor (R03599, EC 4.4.1.16). Catalysed by cysteine desulfurase / selenocysteine lyase: RY45_22005.
  Hydrogen selenide <=> Selenophosphoric acid. ATP + Hydrogen selenide + H2O <=> AMP + Selenophosphoric acid + Orthophosphate (R03595, EC 2.7.9.3). Catalysed by selenide, water dikinase: RY45_11730.
  Selenophosphoric acid <=> L-Selenocysteinyl-tRNA(Sec). L-Seryl-tRNA(Sec) + Selenophosphoric acid <=> L-Selenocysteinyl-tRNA(Sec) + Orthophosphate (R08219, EC 2.9.1.1). Catalysed by L-seryl-tRNA(Ser) seleniumtransferase: RY45_13020, RY45_20480.
  Glutaminyl-tRNA <=> L-Glutamine. ATP + L-Glutamine + tRNA(Gln) <=> AMP + Diphosphate + Glutaminyl-tRNA (R03652, EC 6.1.1.18). Catalysed by glutaminyl-tRNA synthetase: RY45_08315.
  Phylloquinone <=> Phylloquinol. Phylloquinone + NADH + H+ <=> Phylloquinol + NAD+ (R03816, EC 1.6.5.2). Catalysed by NAD(P)H dehydrogenase (quinone): RY45_18395.
  2',3'-Cyclic CMP <=> 3'-CMP. 2',3'-Cyclic CMP + H2O <=> 3'-CMP (R03929, EC 3.1.4.16). Catalysed by 2',3'-cyclic-nucleotide 2'-phosphodiesterase / 3'-nucleotidase: cpdB.
  3'-CMP <=> Cytidine. 3'-CMP + H2O <=> Cytidine + Orthophosphate (R02370, EC 3.1.3.6). Catalysed by 2',3'-cyclic-nucleotide 2'-phosphodiesterase / 3'-nucleotidase: cpdB; 5'/3'-nucleotidase: RY45_04630.
  3-Hydroxyisovaleryl-CoA <=> 3-Methylcrotonyl-CoA. 3-Hydroxyisovaleryl-CoA <=> 3-Methylcrotonyl-CoA + H2O (R04137, EC 4.2.1.17). Catalysed by 3-hydroxyacyl-CoA dehydrogenase / enoyl-CoA hydratase / 3-hydroxybutyryl-CoA epimerase: fadJ; 3-hydroxyacyl-CoA dehydrogenase / enoyl-CoA hydratase / 3-hydroxybutyryl-CoA epimerase / enoyl-CoA isomerase: fadB.
  2-Aminoethylphosphonate <=> Phosphonoacetaldehyde. 2-Aminoethylphosphonate + Pyruvate <=> Phosphonoacetaldehyde + L-Alanine (R04152, EC 2.6.1.37). Catalysed by 2-aminoethylphosphonate-pyruvate transaminase: RY45_10390.
  Globoside <=> alpha-D-Galactosyl-(1->4)-beta-D-galactosyl-(1->4)-beta-D-glucosyl-(1<->1)-ceramide. alpha-D-Galactosyl-(1->4)-beta-D-galactosyl-(1->4)-beta-D-glucosyl-(1<->1)-ceramide + N-Acetyl-D-galactosamine <=> Globoside + H2O (R04184, EC 3.2.1.52). Catalysed by hexosaminidase: RY45_08310, RY45_15995.
  alpha-D-Galactosyl-(1->4)-beta-D-galactosyl-(1->4)-beta-D-glucosyl-(1<->1)-ceramide <=> Lactosylceramide. alpha-D-Galactosyl-(1->4)-beta-D-galactosyl-(1->4)-beta-D-glucosyl-(1<->1)-ceramide + H2O <=> D-Galactose + Lactosylceramide (R03618, EC 3.2.1.22). Catalysed by alpha-galactosidase: RY45_10185.
  (2S,3S)-3-Hydroxy-2-methylbutanoyl-CoA <=> 2-Methylacetoacetyl-CoA. (2S,3S)-3-Hydroxy-2-methylbutanoyl-CoA + NAD+ <=> 2-Methylacetoacetyl-CoA + NADH + H+ (R04203, EC 1.1.1.35). Catalysed by 3-hydroxyacyl-CoA dehydrogenase / enoyl-CoA hydratase / 3-hydroxybutyryl-CoA epimerase: fadJ; 3-hydroxyacyl-CoA dehydrogenase / enoyl-CoA hydratase / 3-hydroxybutyryl-CoA epimerase / enoyl-CoA isomerase: fadB.
  (2S,3S)-3-Hydroxy-2-methylbutanoyl-CoA <=> 2-Methylbut-2-enoyl-CoA. (2S,3S)-3-Hydroxy-2-methylbutanoyl-CoA <=> 2-Methylbut-2-enoyl-CoA + H2O (R04204, EC 4.2.1.17). Catalysed by 3-hydroxyacyl-CoA dehydrogenase / enoyl-CoA hydratase / 3-hydroxybutyryl-CoA epimerase: fadJ; 3-hydroxyacyl-CoA dehydrogenase / enoyl-CoA hydratase / 3-hydroxybutyryl-CoA epimerase / enoyl-CoA isomerase: fadB.
  N-Acetyl-D-galactosaminyl-(N-acetylneuraminyl)-D-galactosyl-D-glucosylceramide <=> GM3. N-Acetyl-D-galactosaminyl-(N-acetylneuraminyl)-D-galactosyl-D-glucosylceramide + H2O <=> GM3 + N-Acetyl-D-galactosamine (R04586, EC 3.2.1.52). Catalysed by hexosaminidase: RY45_08310, RY45_15995.
  L-Selenocysteine <=> L-Selenocystathionine. O-Phosphorylhomoserine + L-Selenocysteine <=> L-Selenocystathionine + Orthophosphate (R04944, EC 2.5.1.48). Catalysed by cystathionine gamma-synthase: RY45_03385.
  L-Selenocystathionine <=> Selenohomocysteine. L-Selenocystathionine + H2O <=> Selenohomocysteine + Ammonia + Pyruvate (R04941, EC 4.4.1.13). Catalysed by cysteine-S-conjugate beta-lyase: RY45_07540, RY45_16040.
  Selenohomocysteine <=> L-Selenomethionine. Selenohomocysteine + 5-Methyltetrahydropteroyltri-L-glutamate <=> L-Selenomethionine + Tetrahydropteroyltri-L-glutamate (R09365, EC 2.1.1.13, 2.1.1.14). Catalysed by 5-methyltetrahydrofolate--homocysteine methyltransferase: RY45_02455; 5-methyltetrahydropteroyltriglutamate--homocysteine methyltransferase: RY45_10480.
  L-Selenomethionine <=> Methaneselenol. L-Selenomethionine + H2O <=> Methaneselenol + Ammonia + 2-Oxobutanoate (R04770, EC 4.4.1.11). Catalysed by methionine-gamma-lyase: RY45_10435.
  L-Selenomethionine <=> Selenomethionyl-tRNA(Met). ATP + L-Selenomethionine + tRNA(Met) <=> AMP + Diphosphate + Selenomethionyl-tRNA(Met) (R04773, EC 6.1.1.10). Catalysed by methionyl-tRNA synthetase: metG (RY45_11690).
  L-Selenocysteine <=> L-Selenocystathionine. O-Succinyl-L-homoserine + L-Selenocysteine <=> L-Selenocystathionine + Succinate (R04946, EC 2.5.1.48). Catalysed by cystathionine gamma-synthase: RY45_03385.
  GA2 <=> Lactosylceramide. GA2 + H2O <=> Lactosylceramide + N-Acetyl-D-galactosamine (R03492, EC 3.2.1.52). Catalysed by hexosaminidase: RY45_08310, RY45_15995.
  2',3'-Cyclic GMP <=> Guanosine 3'-phosphate. 2',3'-Cyclic GMP + H2O <=> Guanosine 3'-phosphate (R05135, EC 3.1.4.16). Catalysed by 2',3'-cyclic-nucleotide 2'-phosphodiesterase / 3'-nucleotidase: cpdB.
  Guanosine 3'-phosphate <=> Guanosine. Guanosine 3'-phosphate + H2O <=> Guanosine + Orthophosphate (R02148, EC 3.1.3.6). Catalysed by 2',3'-cyclic-nucleotide 2'-phosphodiesterase / 3'-nucleotidase: cpdB; 5'/3'-nucleotidase: RY45_04630.
  trans-3-Chloroallyl aldehyde <=> trans-3-Chloro-2-propene-1-ol. trans-3-Chloro-2-propene-1-ol + NAD+ <=> trans-3-Chloroallyl aldehyde + NADH + H+ (R05233, EC 1.1.1.1). Catalysed by S-(hydroxymethyl)glutathione dehydrogenase / alcohol dehydrogenase: RY45_01355; acetaldehyde dehydrogenase / alcohol dehydrogenase: RY45_13575; alcohol dehydrogenase: RY45_07985.
  cis-3-Chloroallyl aldehyde <=> cis-3-Chloro-2-propene-1-ol. cis-3-Chloro-2-propene-1-ol + NAD+ <=> cis-3-Chloroallyl aldehyde + NADH + H+ (R05234, EC 1.1.1.1). Catalysed by S-(hydroxymethyl)glutathione dehydrogenase / alcohol dehydrogenase: RY45_01355; acetaldehyde dehydrogenase / alcohol dehydrogenase: RY45_13575; alcohol dehydrogenase: RY45_07985.
  Reduced riboflavin <=> Riboflavin. Reduced riboflavin + NADP+ <=> Riboflavin + NADPH + H+ (R05707, EC 1.5.1.41). Catalysed by NAD(P)H-flavin reductase: fre.
  L-Allothreonine <=> Glycine. L-Allothreonine <=> Glycine + Acetaldehyde (R06171, EC 4.1.2.49). Catalysed by L-allo-threonine aldolase: RY45_09770.
  (R)-Lipoate <=> Lipoyl-AMP. ATP + (R)-Lipoate <=> Diphosphate + Lipoyl-AMP (R07770, EC 6.3.1.20). Catalysed by lipoate---protein ligase: lplA.
  N-Acetyl-D-galactosamine <=> N-Acetyl-D-galactosamine 6-phosphate. N-Acetyl-D-galactosamine + Protein N(pi)-phospho-L-histidine <=> N-Acetyl-D-galactosamine 6-phosphate + Protein histidine (R08366, EC 2.7.1.-). Catalysed by N-acetylgalactosamine PTS system EIIA component: RY45_04535.
  D-Galactosamine <=> D-Galactosamine 6-phosphate. D-Galactosamine + Protein N(pi)-phospho-L-histidine <=> D-Galactosamine 6-phosphate + Protein histidine (R08367, EC 2.7.1.-). Catalysed by N-acetylgalactosamine PTS system EIIA component: RY45_04535.
  Reduced riboflavin <=> Riboflavin. Reduced riboflavin + NAD+ <=> Riboflavin + NADH + H+ (R09750, EC 1.5.1.41). Catalysed by NAD(P)H-flavin reductase: fre.
  Linamarin <=> Acetone cyanohydrin. Linamarin + H2O <=> Acetone cyanohydrin + beta-D-Glucose (R10040, EC 3.2.1.21). Catalysed by beta-glucosidase: RY45_14135.
  Propane-1,2-diol <=> Hydroxyacetone. Propane-1,2-diol + NAD+ <=> Hydroxyacetone + NADH + H+ (R10717, EC 1.1.1.6). Catalysed by glycerol dehydrogenase: RY45_10805, gldA.
  L-Allothreonine <=> L-2-Amino-3-oxobutanoic acid. L-Allothreonine + NADP+ <=> L-2-Amino-3-oxobutanoic acid + NADPH + H+ (R10851, EC 1.1.1.381). Catalysed by 3-hydroxy acid dehydrogenase / malonic semialdehyde reductase: RY45_02825.
  (S)-2-Aminobutanoate <=> 2-Oxobutanoate. (S)-2-Aminobutanoate + 2-Oxoglutarate <=> 2-Oxobutanoate + L-Glutamate (R10991, EC 2.6.1.42). Catalysed by branched-chain amino acid aminotransferase: RY45_21825.
  (S)-2-Aminobutanoate <=> gamma-L-Glutamyl-L-2-aminobutyrate. ATP + L-Glutamate + (S)-2-Aminobutanoate <=> ADP + Orthophosphate + gamma-L-Glutamyl-L-2-aminobutyrate (R10993, EC 6.3.2.2). Catalysed by glutamate---cysteine ligase: RY45_04060.
  gamma-L-Glutamyl-L-2-aminobutyrate <=> Ophthalmate. ATP + gamma-L-Glutamyl-L-2-aminobutyrate + Glycine <=> ADP + Orthophosphate + Ophthalmate (R10994, EC 6.3.2.3). Catalysed by glutathione synthase: RY45_16130.
  (R)-Lipoate <=> Enzyme N6-(lipoyl)lysine. ATP + (R)-Lipoate + [Lipoyl-carrier protein]-L-lysine <=> Protein N6-(lipoyl)lysine + AMP + Diphosphate (R11143, EC 6.3.1.20). Catalysed by lipoate---protein ligase: lplA.
  H. pylori KDO2-lipid IVA <=> Stearoyl-KDO2-lipid IVA. Octadecanoyl-[acyl-carrier protein] + H. pylori KDO2-lipid IVA <=> Stearoyl-KDO2-lipid IVA + Acyl-carrier protein (R12193, EC 2.3.1.-). Catalysed by Kdo2-lipid IVA lauroyltransferase/acyltransferase: RY45_19490.
  Acyl-[acyl-carrier protein] <=> Acyl phosphate. Acyl-[acyl-carrier protein] + Orthophosphate <=> Acyl phosphate + Acyl-carrier protein (R12240, EC 2.3.1.274). Catalysed by phosphate acyltransferase: RY45_11620.
  (R)-Lipoate <=> Lipoylprotein. ATP + (R)-Lipoate + Glycine cleavage system H <=> Lipoylprotein + AMP + Diphosphate (R12433, EC 6.3.1.20). Catalysed by lipoate---protein ligase: lplA.
  Dihydrolipoate <=> Dihydrolipoyl-AMP. ATP + Dihydrolipoate <=> Dihydrolipoyl-AMP + Diphosphate (R12434). Catalysed by lipoate---protein ligase: lplA.
  Daidzin <=> Daidzein. Daidzin + H2O <=> Daidzein + beta-D-Glucose (R13051, EC 3.2.1.21). Catalysed by beta-glucosidase: RY45_14135.
  Acyl-[acyl-carrier protein] + Malonyl-[acyl-carrier protein] <=> 3-Oxoacyl-[acyl-carrier protein] + CO2 + Acyl-carrier protein (R02768, EC 2.3.1.179, 2.3.1.41). Catalysed by 3-oxoacyl-[acyl-carrier-protein] synthase I: RY45_10295, RY45_17445; 3-oxoacyl-[acyl-carrier-protein] synthase II: RY45_11595, RY45_17430.

## Other genes on the map
  RY45_11390: cbb3-type cytochrome c oxidase subunit I [K00404; EC 7.1.1.9]
  RY45_11385: peptidase S41 [K00405]
  RY45_11375: cytochrome Cbb3 [K00406]
  RY45_11380: cytochrome oxidase [K00407]
  RY45_20415: ubiquinol-cytochrome C reductase [K00411; EC 7.1.1.8]
  RY45_20410: cytochrome B [K00412]
  RY45_20405: cytochrome C [K00413]
  RY45_08990: toxin-antitoxin system, toxin component [K00424; EC 7.1.1.7]
  RY45_18665: membrane protein [K00424; EC 7.1.1.7]
  RY45_02115: acyl-CoA desaturase [K00507; EC 1.14.19.1]
  RY45_22135: ATP F0F1 synthase subunit alpha [K02111; EC 7.1.2.2, 7.2.2.1]
  RY45_22125: ATP synthase F0F1 subunit beta [K02112; EC 7.1.2.2, 7.2.2.1]
  atpC (RY45_22120): F-type H+-transporting ATPase subunit epsilon [K02114]
  RY45_15205: cytochrome o ubiquinol oxidase subunit III [K02299]
  nagB (RY45_08300): glucosamine-6-phosphate deaminase [K02564; EC 3.5.99.6]
  RY45_01140: ADP-heptose--LPS heptosyltransferase [K02843; EC 2.4.99.24]
  RY45_21130: cytochrome C [K03532]
  RY45_17215: molecular chaperone TorD [K03533]
  RY45_20140: cell division protein FtsI [K03587; EC 3.4.16.4]
  RY45_12185: peptidoglycan transglycosylase [K03814; EC 2.4.99.28]
  RY45_13415: NADH dehydrogenase [K03885; EC 1.6.5.9]
  RY45_18140: peptidase [K05365; EC 2.4.99.28, 3.4.16.4]
  RY45_16480: penicillin-sensitive transpeptidase [K05366; EC 2.4.99.28, 3.4.16.4]
  RY45_09255: penicillin-binding protein [K05367; EC 2.4.99.28]
  RY45_16775: penicillin-binding protein 2 [K05515; EC 3.4.16.4]
  RY45_16795: D-alanyl-D-alanine carboxypeptidase [K07258; EC 3.4.16.4]
  RY45_13615: D-alanyl-D-alanine carboxypeptidase [K07259; EC 3.4.16.4, 3.4.21.-]

## Modules complete in this genome
  Valine/isoleucine biosynthesis, pyruvate => valine / 2-oxobutanoate => isoleucine (M00019)
  Serine biosynthesis, glycerate-3P => serine (M00020)
  Cysteine biosynthesis, serine => cysteine (M00021)
  Shikimate pathway, phosphoenolpyruvate + erythrose-4P => chorismate (M00022)
  Tryptophan biosynthesis, chorismate => tryptophan (M00023)
  Phenylalanine biosynthesis, chorismate => phenylpyruvate => phenylalanine (M00024)
  Tyrosine biosynthesis, chorismate => HPP => tyrosine (M00025)
  GABA (gamma-Aminobutyrate) shunt (M00027)
  Riboflavin biosynthesis, plants and bacteria, GTP => riboflavin/FMN/FAD (M00125)
  Tetrahydrofolate biosynthesis, GTP => THF (M00126)
  Fumarate reductase, prokaryotes (M00150)
  Histidine biosynthesis, PRPP => histidine (M00026)
  Ornithine biosynthesis, glutamate => ornithine (M00028)
  Thiamine biosynthesis, prokaryotes, AIR (+ DXP/tyrosine) => TMP/TPP (M00127)
  De novo purine biosynthesis, PRPP + glutamine => IMP (M00048)
  Adenine ribonucleotide biosynthesis, IMP => ADP,ATP (M00049)
  Guanine ribonucleotide biosynthesis, IMP => GDP,GTP (M00050)
  Pyrimidine ribonucleotide biosynthesis, UMP => UDP/UTP,CDP/CTP (M00052)
  Cytochrome c oxidase, cbb3-type (M00156)
  Deoxyribonucleotide biosynthesis, ADP/GDP/CDP/UDP => dATP/dGTP/dCTP/dUTP (M00053)
  Leucine degradation, leucine => acetoacetate + acetyl-CoA (M00036)
  beta-Oxidation, acyl-CoA synthesis (M00086)
  KDO2-lipid A biosynthesis, Raetz pathway, LpxL-LpxM type (M00060)
  CMP-KDO biosynthesis, ribulose-5P => CMP-KDO (M00063)
  ADP-LDmanHep biosynthesis, sedoheptulose-7P => ADP-LDmanHep (M00064)
  C1-unit interconversion, prokaryotes (M00140)
  Cytochrome bd ubiquinol oxidase (M00153)
  Tyrosine degradation, tyrosine => homogentisate (M00044)
  Histidine degradation, histidine => N-formiminoglutamate => glutamate (M00045)
  NADH:quinone oxidoreductase, prokaryotes (M00144)
  Succinate dehydrogenase, prokaryotes (M00149)
  Citrate cycle, first carbon oxidation, oxaloacetate => 2-oxoglutarate (M00010)
  Citrate cycle, second carbon oxidation, 2-oxoglutarate => oxaloacetate (M00011)
  Glyoxylate cycle (M00012)
  Glycolysis, core module involving three-carbon compounds (M00002)
  Gluconeogenesis, oxaloacetate => fructose-6P (M00003)
  PRPP biosynthesis, ribose-5P => PRPP (M00005)
  Glycolysis (Embden-Meyerhof pathway), glucose => pyruvate (M00001)
  NAD biosynthesis, aspartate => quinolinate => NAD (M00115)
  Menaquinone biosynthesis, chorismate (+ polyprenyl-PP) => menaquinol (M00116)
  Ubiquinone biosynthesis, prokaryotes, chorismate (+ polyprenyl-PP) => ubiquinol (M00117)
  Glutathione biosynthesis, glutamate => glutathione (M00118)
  Pentose phosphate pathway, non-oxidative phase, fructose-6P => ribose-5P (M00007)
  Citrate cycle (TCA cycle, Krebs cycle) (M00009)
  Proline biosynthesis, glutamate => proline (M00015)
  Lysine biosynthesis, succinyl-DAP pathway, aspartate => lysine (M00016)
  Methionine biosynthesis, aspartate => homoserine => methionine (M00017)
  Threonine biosynthesis, aspartate => homoserine => threonine (M00018)
  Coenzyme A biosynthesis, pantothenate => CoA (M00120)
  Biotin biosynthesis, pimeloyl-ACP/CoA => biotin (M00123)
  Pyridoxal phosphate biosynthesis, erythrose-4P => pyridoxal-P (M00124)
  Assimilatory sulfate reduction, sulfate => H2S (M00176)
  Cytochrome bc1 complex respiratory unit (M00151)
  UDP-Glc biosynthesis, Glc => UDP-Glc (M00549)
  Glycine cleavage system (M00621)
  Galactose degradation, Leloir pathway, galactose => alpha-D-glucose-1P (M00632)
  Und-P-alpha-L-Ara4N biosynthesis, UDP-Glc => UDP-L-Ara4FN => Und-P-alpha-L-Ara4N (M00761)
  UDP-Gal biosynthesis, Gal => UDP-Gal (M00554)
  Dissimilatory nitrate reduction, nitrate => ammonia (M00530)
  Isoleucine biosynthesis, threonine => 2-oxobutanoate => isoleucine (M00570)
  F-type ATPase, prokaryotes and chloroplasts (M00157)
  Phosphate acetyltransferase-acetate kinase pathway, acetyl-CoA => acetate (M00579)
  Leucine biosynthesis, 2-oxoisovalerate => 2-oxoisocaproate (M00432)
  Fatty acid biosynthesis, initiation (M00082)
  Fatty acid biosynthesis, elongation (M00083)
  CAM (Crassulacean acid metabolism), dark (M00168)
  Pyruvate oxidation, pyruvate => acetyl-CoA (M00307)
  beta-Oxidation (M00087)
  Phosphatidylethanolamine (PE) biosynthesis, PA => PS => PE (M00093)
  Arginine biosynthesis, ornithine => arginine (M00844)
  Siroheme biosynthesis, glutamyl-tRNA => siroheme (M00846)
  Glycogen degradation, glycogen => glucose-6P (M00855)
  dTDP-L-Rha biosynthesis, Glc-1P => dTDP-L-Rha (M00793)
  Glycogen biosynthesis, glucose-1P => glycogen/starch (M00854)
  Lipoic acid biosynthesis, plants and bacteria, octanoyl-ACP => dihydrolipoyl-E2/H (M00881)
  Molybdenum cofactor biosynthesis, GTP => molybdenum cofactor (M00880)
  Pyrimidine deoxyribonucleotide biosynthesis, UDP => dTTP (M00938)
  Proline degradation, proline => glutamate (M00970)
  Guanine ribonucleotide degradation, GMP => Urate (M00959)
  UDP-GlcNAc biosynthesis, prokaryotes, Fru-6P => UDP-GlcNAc (M00909)
  Adenine ribonucleotide degradation, AMP => Urate (M00958)
  UDP-MurNAc biosynthesis, Fru-6P => UDP-MurNAc (M00995)
  UDP-GalNAcA biosynthesis, UDP-GlcNAc => UDP-GalNAcA (M01036)
  UDP-GlcA/GalA biosynthesis, UDP-Glc => UDP-GlcA => UDP-GalA (M00999)
  UDP-MurNAc biosynthesis, anhMurNAc => UDP-MurNAc (M00996)
  Methylcitrate cycle (M00982)
  Sulfur reduction, sulfur => sulfide (M00986)

## Related pathways
  Glycolysis / Gluconeogenesis; Citrate cycle (TCA cycle); Pentose phosphate pathway; Pentose and glucuronate interconversions; Fructose and mannose metabolism; Galactose metabolism; Ascorbate and aldarate metabolism; Fatty acid biosynthesis; Fatty acid degradation; Ubiquinone and other terpenoid-quinone biosynthesis; Oxidative phosphorylation; Arginine biosynthesis; Purine metabolism; Pyrimidine metabolism; Alanine, aspartate and glutamate metabolism; Glycine, serine and threonine metabolism; Monobactam biosynthesis; Cysteine and methionine metabolism; Valine, leucine and isoleucine degradation; Valine, leucine and isoleucine biosynthesis; Lysine biosynthesis; Lysine degradation; Arginine and proline metabolism; Carbapenem biosynthesis; Histidine metabolism; Tyrosine metabolism; Phenylalanine metabolism; Benzoate degradation; Tryptophan metabolism; Phenylalanine, tyrosine and tryptophan biosynthesis; Novobiocin biosynthesis; beta-Alanine metabolism; Taurine and hypotaurine metabolism; Phosphonate and phosphinate metabolism; Selenocompound metabolism; Cyanoamino acid metabolism; D-Amino acid metabolism; Glutathione metabolism; Starch and sucrose metabolism; Other glycan degradation; Amino sugar and nucleotide sugar metabolism; Streptomycin biosynthesis; Polyketide sugar unit biosynthesis; Acarbose and validamycin biosynthesis; Lipopolysaccharide biosynthesis; O-Antigen nucleotide sugar biosynthesis; Exopolysaccharide biosynthesis; Peptidoglycan biosynthesis; Teichoic acid biosynthesis; Glycerolipid metabolism; Inositol phosphate metabolism; Glycerophospholipid metabolism; alpha-Linolenic acid metabolism; Sphingolipid metabolism; Pyruvate metabolism; Chloroalkane and chloroalkene degradation; Naphthalene degradation; Aminobenzoate degradation; Glyoxylate and dicarboxylate metabolism; Nitrotoluene degradation; Propanoate metabolism; Styrene degradation; Butanoate metabolism; C5-Branched dibasic acid metabolism; One carbon pool by folate; Methane metabolism; Carbon fixation by Calvin cycle; Other carbon fixation pathways; Thiamine metabolism; Riboflavin metabolism; Vitamin B6 metabolism; Nicotinate and nicotinamide metabolism; Pantothenate and CoA biosynthesis; Biotin metabolism; Lipoic acid metabolism; Folate biosynthesis; Porphyrin metabolism; Terpenoid backbone biosynthesis; Pinene, camphor and geraniol degradation; Nitrogen metabolism; Sulfur metabolism; Caprolactam degradation; Degradation of flavonoids; Biosynthesis of various other secondary metabolites; Biosynthesis of various plant secondary metabolites; Biosynthesis of unsaturated fatty acids; Biosynthesis of siderophore group nonribosomal peptides
